One subsystem of AGORA2 Salmonella enterica subsp enterica serovar Javiana str GA MM04042433, a genome-scale metabolic model of Salmonella enterica subsp enterica serovar Javiana str GA MM04042433, version 2.01: 39 reactions and 71 genes.

- H2O + Salicin 6-phosphate → 2-(Hydroxymethyl)phenol + D-Glucose 6-phosphate in the cytosol. 6-phospho-beta-glucosidase (EC 3.2.1.86), encoded by WP_001230152.1 or WP_000078772.1 or SEEJ0720_RS31015.
- D-Glucose 6-phosphate ⇌ beta-D-glucose 6-phosphate in the cytosol. alpha-D-Glucose 6-phosphate ketol-isomerase (EC 5.3.1.9), encoded by SEEJ0720_RS43935 or WP_000790032.1.
- beta-D-glucose 6-phosphate ⇌ D-Fructose 6-phosphate in the cytosol. beta-D-Glucose 6-phosphate ketol-isomerase (EC 5.3.1.9), encoded by WP_000790032.1 or SEEJ0720_RS43935.
- ATP + D-Fructose 6-phosphate → ADP + D-Fructose 1,6-bisphosphate + H+ in the cytosol. Phosphofructokinase (EC 2.7.1.11), encoded by SEEJ0720_RS33095 or SEEJ0720_RS44445.
- D-Fructose 1,6-bisphosphate ⇌ Dihydroxyacetone phosphate + Glyceraldehyde 3-phosphate in the cytosol. Fructose-Bisphosphate Aldolase (EC 4.1.2.13), encoded by SEEJ0720_RS31100 or SEEJ0720_RS32295.
- Dihydroxyacetone phosphate ⇌ Glyceraldehyde 3-phosphate in the cytosol. Triose-Phosphate Isomerase (EC 5.3.1.1), encoded by SEEJ0720_RS44535.
- Glyceraldehyde 3-phosphate + NAD+ + phosphate ⇌ 3-Phospho-D-glyceroyl phosphate + H+ + NADH in the cytosol. Glyceraldehyde-3-Phosphate Dehydrogenase (EC 1.2.1.12, 1.2.1.59), encoded by SEEJ0720_RS32915 or SEEJ0720_RS41680.
- 3-Phospho-D-glyceroyl phosphate + H2O → 3-Phospho-D-glycerate + H+ + phosphate in the cytosol. Acylphosphatase (EC 3.6.1.7), encoded by SEEJ0720_RS43615.
- 3-Phospho-D-glycerate + ATP ⇌ 3-Phospho-D-glyceroyl phosphate + ADP in the cytosol. Phosphoglycerate Kinase (EC 2.7.2.3), encoded by SEEJ0720_RS31105 or WP_000111274.1.
- 3-Phospho-D-glyceroyl phosphate ⇌ 2,3-bisphosphonato-D-glycerate(5-) + H+ in the cytosol. Diphosphoglyceromutase (EC 5.4.2.4), encoded by WP_001528415.1 or SEEJ0720_RS37755 or SEEJ0720_RS41325.
- Glyceraldehyde 3-phosphate + NADP+ + phosphate ⇌ 3-Phospho-D-glyceroyl phosphate + H+ + NADPH in the cytosol. D-Glyceraldehyde-3-phosphate:NADP+ oxidoreductase(phosphorylating) (EC 1.2.1.13, 1.2.1.59), encoded by SEEJ0720_RS33320 or SEEJ0720_RS34675.
- D-Glycerate 2-phosphate ⇌ 3-Phospho-D-glycerate in the cytosol. Phosphoglycerate Mutase (EC 5.4.2.1, 5.4.2.11, 5.4.2.12), encoded by (SEEJ0720_RS25330 or SEEJ0720_RS34425) or (SEEJ0720_RS44910 or WP_001528242.1).
- D-Fructose 1,6-bisphosphate + H2O → D-Fructose 6-phosphate + phosphate in the cytosol. Fructose-Bisphosphatase (EC 3.1.3.11), encoded by (SEEJ0720_RS31150 or SEEJ0720_RS44555) or SEEJ0720_RS39275 or SEEJ0720_RS41370.
- D-Glucose 6-phosphate ⇌ D-Fructose 6-phosphate in the cytosol. Glucose-6-Phosphate Isomerase (EC 5.3.1.9), encoded by WP_000790032.1 or SEEJ0720_RS43935.
- D-Glucose 1-phosphate ⇌ D-Glucose 6-phosphate in the cytosol. Phosphoglucomutase (EC 5.4.2.2, 5.4.2.5, 5.4.2.8), no gene assigned.
- H2O + Salicin 6-phosphate → 2-(Hydroxymethyl)phenol + beta-D-glucose 6-phosphate in the cytosol. Salicin 6 phosphate glucohydrolase (EC 3.2.1.86), encoded by (WP_001230152.1 or WP_000078772.1 or SEEJ0720_RS31015) or (WP_001230152.1 or SEEJ0720_RS31015 or WP_000078772.1).
- Arbutin 6-phosphate + H2O → D-Glucose 6-phosphate + Hydroquinone in the cytosol. Arbutin 6-phosphate glucohydrolase (EC 3.2.1.86), encoded by WP_001230152.1 or WP_000078772.1 or SEEJ0720_RS31015.
- Arbutin 6-phosphate + H2O → beta-D-glucose 6-phosphate + Hydroquinone in the cytosol. Arbutin 6-phosphate glucohydrolase (EC 3.2.1.86), encoded by (WP_000078772.1 or SEEJ0720_RS31015 or WP_001230152.1) or (WP_000078772.1 or SEEJ0720_RS31015 or WP_001230152.1).
- Ethanol + NAD+ ⇌ Acetaldehyde + H+ + NADH in the cytosol. alcohol dehydrogenase (ethanol) (EC 1.1.1.1, 1.1.1.71), encoded by (SEEJ0720_RS39520 or SEEJ0720_RS40180 or SEEJ0720_RS43310 or SEEJ0720_RS46235 or WP_000152559.1 or WP_000864935.1) or (SEEJ0720_RS46235 or SEEJ0720_RS43310 or WP_000864935.1 or WP_000152559.1 or SEEJ0720_RS40180 or SEEJ0720_RS39520).
- Acetaldehyde + H2O + NAD+ → Acetate + 2 H+ + NADH in the cytosol. Aldehyde Dehydrogenase (Acetaldehyde, NAD) (EC 1.2.1.3, 1.2.1.5), encoded by SEEJ0720_RS26490 or WP_000153505.1 or WP_001528357.1 or WP_001528179.1 or WP_001528442.1.
- Acetate + ATP + CoA → Acetyl-CoA + AMP + Diphosphate in the cytosol. Acetyl Coenzyme A Synthetase (EC 6.2.1.1), encoded by SEEJ0720_RS38595 or WP_000083873.1.
- S-Acetyldihydrolipoamide + CoA ⇌ Acetyl-CoA + dihydrolipoamide in the cytosol. pyruvate dehydrogenase (dihydrolipoamide) reversible (EC 2.3.1.12), encoded by SEEJ0720_RS28615.
- dihydrolipoamide + NAD+ → H+ + lipoamide + NADH in the cytosol. pyruvate dehydrogenase (dihydrolipoamide dehydrogenase) (EC 1.8.1.4), encoded by SEEJ0720_RS31790 or WP_001529175.1.
- Acetaldehyde + Thiamine diphosphate ⇌ Hydroxy ethyl Thiamin diphosphate in the cytosol. Thiamin diphosphate carboxylase, encoded by SEEJ0720_RS34225 or SEEJ0720_RS34225.
- 6-Phospho-beta-D-glucosyl-(1,4)-D-glucose + H2O → D-Glucose 6-phosphate + D-glucose in the cytosol. 6-phospho-beta-glucosidase (EC 3.2.1.86), encoded by (WP_001230152.1 or WP_000078772.1 or SEEJ0720_RS31015) or (SEEJ0720_RS31015 or WP_000078772.1 or WP_001230152.1).
- beta D-glucose ⇌ D-glucose in the cytosol. aldose 1-epimerase (glucose), reversible (EC 5.1.3.3), encoded by (SEEJ0720_RS25335 or WP_015406200.1) or SEEJ0720_RS25350.
- ATP + D-glucose → ADP + D-Glucose 6-phosphate + H+ in the cytosol. Hexokinase (D-Glucose:ATP) (EC 2.7.1.1, 2.7.1.2), encoded by SEEJ0720_RS34215 or WP_000170372.1.
- D-Glycerate 2-phosphate ⇌ H2O + Phosphoenolpyruvate in the cytosol. Enolase (EC 4.2.1.11), encoded by (WP_000036734.1 or SEEJ0720_RS25255) or (WP_001255556.1 or SEEJ0720_RS26655).
- ADP + H+ + Phosphoenolpyruvate → ATP + Pyruvate in the cytosol. Pyruvate Kinase (EC 2.7.1.40), encoded by SEEJ0720_RS44775 or SEEJ0720_RS38445.
- L-lactate + NAD+ ⇌ H+ + NADH + Pyruvate in the cytosol. L-Lactate Dehydrogenase (EC 1.1.1.27), encoded by SEEJ0720_RS44945 or SEEJ0720_RS44945.
- ATP + H2O + Pyruvate → AMP + 2 H+ + Phosphoenolpyruvate + phosphate in the cytosol. phosphoenolpyruvate synthase (EC 2.7.9.2), encoded by WP_000069340.1 or SEEJ0720_RS46755.
- ATP + D-Fructose 1-phosphate → ADP + D-Fructose 1,6-bisphosphate + H+ in the cytosol. fructose-1-phosphate kinase (EC 2.7.1.56), encoded by ((WP_001528039.1 or WP_000091249.1 or SEEJ0720_RS32615) and unknown gene) or (WP_001049364.1 or SEEJ0720_RS25340).
- D-Glucose 1-phosphate + H2O → D-glucose + phosphate in the cytosol. Glucose-1-phosphatase, irreversible, encoded by WP_000965695.1 or SEEJ0720_RS43775.
- ATP + D-Glucose 1-phosphate + H+ → ADP alpha-D-glucoside(2-) + Diphosphate in the cytosol. glucose-1-phosphate adenylyltransferase (EC 2.7.7.27), encoded by unknown gene and (WP_000253995.1 or SEEJ0720_RS36565).
- ATP + beta D-glucose → ADP + beta-D-glucose 6-phosphate + H+ in the cytosol. ATPD-glucose 6-phosphotransferase (EC 2.7.1.1), encoded by WP_000170372.1 or SEEJ0720_RS34215.
- 3-Phospho-D-erythronate ⇌ H2O + Phosphoenol-4-deoxy-3-tetrulosonate in the cytosol. 3-Phospho-D-erythronate hydro-lyase, encoded by SEEJ0720_RS26655 or WP_001255556.1.
- GTP + Oxaloacetate → CO2 + GDP + Phosphoenolpyruvate in the cytosol. Phosphoenolpyruvate Carboxykinase (GTP) (EC 4.1.1.32), encoded by WP_006494236.1 or SEEJ0720_RS42050.
- ATP + D-Tagatose 6-phosphate → ADP + H+ + D-Tagatose 1,6-biphosphate in the cytosol. Phosphofructokinase (EC 2.7.1.11), encoded by (unknown gene and (WP_001528039.1 or WP_000091249.1 or SEEJ0720_RS32615)) or SEEJ0720_RS44445 or WP_000988251.1 or (WP_001049364.1 or SEEJ0720_RS25340).
- D-Glyceraldehyde + H2O + NAD+ ⇌ D-glycerate + 2 H+ + NADH in the cytosol. D-Glyceraldehyde:NAD+ Oxidoreductase Ec:1.2.1.3, encoded by WP_000153505.1 or WP_001528442.1 or WP_001528179.1 or WP_001528357.1 or SEEJ0720_RS26490.

Subsystem: Glycolysis/gluconeogenesis